AGORA 1.03 Enterococcus sp. 7L76: Folate metabolism
Organism: Enterococcus sp. 7L76
18 reactions and 11 genes.

1. alkaline phosphatase (Dihydroneopterin) (AKP1), EC 3.1.3.1
   7,8-dihydroneopterin 3-triphosphate(4-) + 3 H2O → Dihydroneopterin + 2 H+ + 3 phosphate  (cytosol)
   Genes: 657310.3.peg.1957

2. dihydroneopterin aldolase (DHNPA)
   Dihydroneopterin → 2-Amino-4-hydroxy-6-hydroxymethyl-7,8-dihydropteridine + glycolaldehyde  (cytosol)
   Genes: 657310.3.peg.2243

3. dihydropteroate synthase (DHPS)
   2-Amino-4-hydroxy-6-hydroxymethyl-7,8-dihydropteridine + 4-Aminobenzoate → Dihydropteroate + H2O  (cytosol)
   Genes: 657310.3.peg.2239

4. dihydrofolate synthase (DHFS), EC 6.3.2.12, 6.3.2.17
   ATP + Dihydropteroate + L-glutamate(1-) → ADP + 7,8-Dihydrofolate + H+ + phosphate  (cytosol)
   Genes: 657310.3.peg.1933

5. dihydrofolate reductase (DHFOR2)
   7,8-Dihydrofolate + NADP+ ⇌ Folate + NADPH  (cytosol)
   Genes: 657310.3.peg.1872 or 657310.3.peg.2839

6. Dihydrofolate Reductase (DHFR), EC 1.5.1.3
   7,8-Dihydrofolate + H+ + NADPH ⇌ NADP+ + 5,6,7,8-Tetrahydrofolate  (cytosol)
   Genes: 657310.3.peg.1872 or 657310.3.peg.2839

7. TetrahydrofolateL-glutamate gamma-ligase (ADP-forming) (FPGS_tm), EC 6.3.2.17
   ATP + L-glutamate(1-) + 5,6,7,8-Tetrahydrofolate → ADP + H+ + phosphate + Tetrahydrofolyl-[Glu](2)  (cytosol)
   Genes: 657310.3.peg.1933

8. Formate-Tetrahydrofolate Ligase (FTHFL)
   ATP + Formate + 5,6,7,8-Tetrahydrofolate → 10-Formyltetrahydrofolate + ADP + phosphate  (cytosol)
   Genes: 657310.3.peg.148

9. Folylpolyglutamate Synthetase (10Fthf) (FPGS7)
   10-Formyltetrahydrofolate + ATP + 4 L-glutamate(1-) → 10-formyltetrahydrofolate-[Glu](5) + ADP + 3 H2O + H+ + phosphate  (cytosol)
   Genes: 657310.3.peg.1933

10. Methenyltetrahydrofolate Cyclohydrolase (MTHFC), EC 1.5.1.15, 3.5.4.9
   H2O + 5,10-Methenyltetrahydrofolate ⇌ 10-Formyltetrahydrofolate + H+  (cytosol)
   Genes: 657310.3.peg.1320 or 657310.3.peg.148

11. 2-amino-4-hydroxy-6-hydroxymethyldihydropteridine diphosphokinase (HPPK)
   2-Amino-4-hydroxy-6-hydroxymethyl-7,8-dihydropteridine + ATP → 2-Amino-4-hydroxy-6-hydroxymethyl-7,8-dihydropteridine diphosphate + AMP + H+  (cytosol)
   Genes: 657310.3.peg.2242

12. dihydropteroate synthase (FOLD3), EC 2.5.1.15
   2-Amino-4-hydroxy-6-hydroxymethyl-7,8-dihydropteridine diphosphate + 4-Aminobenzoate → Dihydropteroate + Diphosphate  (cytosol)
   Genes: 657310.3.peg.2239

13. 5-Formethyltetrahydrofolate Cyclo-Ligase (FTHFCL), EC 6.3.3.2
   5-formyltetrahydrofolate(2-) + ATP → ADP + 5,10-Methenyltetrahydrofolate + phosphate  (cytosol)
   Genes: 657310.3.peg.1100

14. Methylenetetrahydrofolate Dehydrogenase (NADP) (MTHFD), EC 1.5.1.5
   5,10-Methylenetetrahydrofolate + NADP+ ⇌ 5,10-Methenyltetrahydrofolate + NADPH  (cytosol)
   Genes: 657310.3.peg.1320

15. GTP 7, 8-8, 9-Dihydrolase (r0120), EC 3.5.4.16
   GTP + H2O → Formamidopyrimidine nucleoside triphosphate  (cytosol)
   Genes: 657310.3.peg.2241

16. Formamidopyrimidine Nucleoside Triphosphate 7, 8-8, 9-Dihydrolase (r0775), EC 3.5.4.16
   Formamidopyrimidine nucleoside triphosphate + H2O → 2,5-Diaminopyrimidine nucleoside triphosphate + Formate + H+  (cytosol)
   Genes: 657310.3.peg.2241

17. GTP 7, 8-8, 9-Dihydrolase (r0777), EC 3.5.4.16
   2,5-Diaminopyrimidine nucleoside triphosphate → 2,5-Diamino-6-(5-triphosphoryl-3,4-trihydroxy-2-oxopentyl)- amino-4-oxopyrimidine  (cytosol)
   Genes: 657310.3.peg.2241

18. 2-Amino-4-Hydroxy-6- (Erythro-1, 2, 3-Trihydroxypropyl) Dihydropteridine Triphosphate 7, 8-8, 9-Dihydrolase (r0708), EC 3.5.4.16
   7,8-dihydroneopterin 3-triphosphate(4-) + H2O → 2,5-Diamino-6-(5-triphosphoryl-3,4-trihydroxy-2-oxopentyl)- amino-4-oxopyrimidine  (cytosol)
   Genes: 657310.3.peg.2241